bin13.mdl (vicru93/Community-scale-metabolic-modelling-in-AD): Galactose metabolism
Organism: an organism or community that the file does not name
15 reactions and 20 genes.
The model file names no subsystems; reactions are grouped by the subsystem or pathway that their identifiers have in BiGG, VMH, KEGG or MetaCyc, so a group may be only a fragment of its pathway.

1. 3-O-alpha-D-Galactosyl-1D-myo-inositol galactohydrolase, EC 3.2.1.22
   H2O + Galactinol <-> Galactose + L-Inositol  (cytosol)
   Genes: bin13.fa_assembly.RAST.CDS.979_mRNA and bin13.fa_assembly.RAST.CDS.979

2. galactitol:NADP+ 1-oxidoreductase, EC 1.1.1.21
   NADPH + H+ + Galactose <-> NADP + Dulcose  (cytosol)
   Genes: bin13.fa_assembly.RAST.CDS.35 and bin13.fa_assembly.RAST.CDS.35_mRNA

3. Epimelibiose galactohydrolase, EC 3.2.1.22
   H2O + Epimelibiose <-> Galactose + D-Mannose  (cytosol)
   Genes: bin13.fa_assembly.RAST.CDS.979_mRNA and bin13.fa_assembly.RAST.CDS.979

4. melibiose galactohydrolase, EC 3.2.1.22
   H2O + Melibiose <-> D-Glucose + Galactose  (cytosol)
   Genes: bin13.fa_assembly.RAST.CDS.979_mRNA and bin13.fa_assembly.RAST.CDS.979

5. Galactosylglycerol galactohydrolase, EC 3.2.1.22
   H2O + Galactosylglycerol <-> Glycerol + Galactose  (cytosol)
   Genes: bin13.fa_assembly.RAST.CDS.979_mRNA and bin13.fa_assembly.RAST.CDS.979

6. ATP:D-galactose 1-phosphotransferase, EC 2.7.1.6
   ATP + Galactose -> ADP + H+ + D-Galactose 1-phosphate  (cytosol)
   Genes: bin13.fa_assembly.RAST.CDS.1745 and bin13.fa_assembly.RAST.CDS.1745_mRNA

7. ATP:D-galactose 1-phosphotransferase, EC 2.7.1.6
   ATP + alpha-D-Galactose <-> ADP + H+ + D-Galactose 1-phosphate  (cytosol)
   Genes: bin13.fa_assembly.RAST.CDS.1745 and bin13.fa_assembly.RAST.CDS.1745_mRNA

8. Melibiitol galactohydrolase, EC 3.2.1.22
   H2O + Melibiitol <-> Galactose + Sorbitol  (cytosol)
   Genes: bin13.fa_assembly.RAST.CDS.979_mRNA and bin13.fa_assembly.RAST.CDS.979

9. D-galactose 1-epimerase
   Galactose <-> alpha-D-Galactose  (cytosol)
   Genes: bin13.fa_assembly.RAST.CDS.108_mRNA and bin13.fa_assembly.RAST.CDS.108

10. Lactose galactohydrolase, EC 3.2.1.23, 3.2.1.108
   H2O + LACT <-> Galactose + ALPHA-D-GLUCOSE  (cytosol)
   Genes: bin13.fa_assembly.RAST.CDS.59_mRNA and bin13.fa_assembly.RAST.CDS.94 and bin13.fa_assembly.RAST.CDS.122_mRNA and bin13.fa_assembly.RAST.CDS.59 and bin13.fa_assembly.RAST.CDS.122 and bin13.fa_assembly.RAST.CDS.94_mRNA

11. UDPglucose 4-epimerase, EC 5.1.3.2
   UDP-glucose <-> UDP-galactose  (cytosol)
   Genes: bin13.fa_assembly.RAST.CDS.852_mRNA and bin13.fa_assembly.RAST.CDS.241 and bin13.fa_assembly.RAST.CDS.852 and bin13.fa_assembly.RAST.CDS.241_mRNA

12. N-Acetyl-D-galactosamine 6-phosphate amidohydrolase, EC 3.5.1.25
   H2O + N-Acetyl-D-galactosamine 6-phosphate <-> Acetate + D-Galactosamine 6-phosphate  (cytosol)
   Genes: bin13.fa_assembly.RAST.CDS.1861_mRNA and bin13.fa_assembly.RAST.CDS.1861

13. a-galactosidase (stachyose), EC 3.2.1.22
   H2O + Stachyose -> Galactose + Melitose  (cytosol)
   Genes: bin13.fa_assembly.RAST.CDS.979_mRNA and bin13.fa_assembly.RAST.CDS.979

14. Raffinose galactohydrolase, EC 3.2.1.22
   H2O + Melitose -> Sucrose + Galactose  (cytosol)
   Genes: bin13.fa_assembly.RAST.CDS.979_mRNA and bin13.fa_assembly.RAST.CDS.979

15. rxn03838, EC 3.2.1.22
   H2O + Manninotriose -> Galactose + Melibiose  (cytosol)
   Genes: bin13.fa_assembly.RAST.CDS.979_mRNA and bin13.fa_assembly.RAST.CDS.979